One subsystem of Lactobacillus amylovorus strain UBA624 (Tjmoutinho/Lactobacillus), a genome-scale metabolic model of Lactobacillus amylovorus: 3 reactions and 4 genes.
The model file names no subsystems; reactions are grouped by the subsystem or pathway that their identifiers have in BiGG, VMH, KEGG or MetaCyc, so a group may be only a fragment of its pathway.

- NAD + trans-3-Chloro-2-propene-1-ol <=> NADH + H+ + 3-Chloroallyl aldehyde in the cytosol. trans-3-Chloro-2-propene-1-ol:NAD+ oxidoreductase (EC 1.1.1.1), encoded by 1604__SBML_DOTCSBML_DOT__peg_._78 or 1604__SBML_DOTCSBML_DOT__peg_._79 or 1604__SBML_DOTCSBML_DOT__peg_._982.
- NAD + cis-3-Chloro-2-propene-1-ol <=> NADH + H+ + cis-3-Chloroallyl aldehyde in the cytosol. cis-3-Chloro-2-propene-1-ol:NAD+ oxidoreductase (EC 1.1.1.1), encoded by 1604__SBML_DOTCSBML_DOT__peg_._78 or 1604__SBML_DOTCSBML_DOT__peg_._79 or 1604__SBML_DOTCSBML_DOT__peg_._982.
- H2O + Dichloromethane <=> Formaldehyde + 2 H+ + 2 Cl- in the cytosol. dichloromethane chloride-lyase (adding H2O; chloride-hydrolysing; formaldehyde-forming) (EC 4.5.1.3), encoded by 1604__SBML_DOTCSBML_DOT__peg_._1441.

Genes: 1604__SBML_DOTCSBML_DOT__peg_._78, 1604__SBML_DOTCSBML_DOT__peg_._79, 1604__SBML_DOTCSBML_DOT__peg_._982, 1604__SBML_DOTCSBML_DOT__peg_._1441

Subsystem: Chloroalkane and chloroalkene degradation